Path2Models BMID000000141307: Carbon fixation pathways in prokaryotes
Organism: Isoptericola variabilis (strain 225)
27 reactions and 52 genes.
The model assigns no subsystems; reactions are grouped by the KEGG pathway of their KEGG reaction, so a group may be only a fragment of its pathway. Arrows are two-way because the pipeline did not curate directions.

1. Succinate:CoA ligase (ADP-forming) (MNXR4958_i), EC 6.2.1.4, 6.2.1.5
   ADP + phosphate + succinyl-CoA(5-) <=> CoA + succinate(2-) + ATP  (intracellular)
   Genes: Isova_0761 or Isova_0762

2. Succinate:(acceptor) oxidoreductase (MNXR55430_i), EC 1.3.5.1, 1.3.99.1
   H(+) + succinate(2-) + FAD <=> H(+) + FADH2 + fumarate(2-)  (intracellular)
   Genes: Isova_0958 or Isova_0959 or Isova_0960 or Isova_0961 or Isova_1685 or Isova_1686

3. (S)-malate hydro-lyase (fumarate-forming) (MNXR2338_i), EC 4.2.1.2
   H2O + fumarate(2-) <=> (S)-malate  (intracellular)
   Genes: Isova_0903 or MetaCyc_GI39_916_MONOMER

4. (S)-malate:NAD+ oxidoreductase (MNXR3464_i), EC 1.1.1.299, 1.1.1.37, 1.1.1.38
   H(+) + NADH(2-) + oxaloacetate <=> NAD(+) + (S)-malate  (intracellular)
   Genes: Isova_0054 or Isova_0771

5. succinyl-CoA:malate CoA-transferase (MNXR14596_i), EC 2.8.3.-
   succinyl-CoA(5-) + (S)-malate <=> (S)-malyl-CoA + succinate(2-)  (intracellular)
   Genes: Isova_0761 or Isova_0762

6. (3S)-3-carboxy-3-hydroxypropanoyl-CoA glyoxylate-lyase (acetyl-CoA-forming) (MNXR7109_i), EC 4.1.3.24
   acetyl-CoA(4-) + glyoxylate <=> (S)-malyl-CoA  (intracellular)
   Genes: MetaCyc_GI39_531_MONOMER

7. 5-methyltetrahydrofolate:NAD+ oxidoreductase (MNXR3644_i), EC 1.5.1.20
   H(+) + NADH(2-) + (6R)-5,10-methylenetetrahydrofolate <=> 5-methyltetrahydrofolate(2-) + NAD(+)  (intracellular)
   Genes: Isova_0067 or MetaCyc_GI39_70_MONOMER

8. isocitrate hydro-lyase (cis-aconitate-forming) (MNXR30609_i), EC 4.2.1.3
   H2O + cis-aconitate(3-) <=> isocitrate(3-)  (intracellular)
   Genes: Isova_1774

9. Isocitrate:NADP+ oxidoreductase (decarboxylating) (MNXR31729_i), EC 1.1.1.42
   CO(2) + 2-oxoglutarate + NADPH <=> NADP(+) + isocitrate(3-)  (intracellular)
   Genes: Isova_0343

10. 3-hydroxypropionate:NADP+ oxidoreductase (MNXR8993_i), EC 1.1.1.-, 1.1.1.298
   H(+) + 3-oxopropanoate + NADPH <=> NADP(+) + 3-hydroxypropanoate  (intracellular)
   Genes: Isova_0711

11. 5,10-methylenetetrahydrofolate:NADP+ oxidoreductase (MNXR3642_i), EC 1.5.1.5
   (6R)-5,10-methylenetetrahydrofolate + NADP(+) <=> (6R)-5,10-methenyltetrahydrofolate + NADPH  (intracellular)
   Genes: Isova_0805 or MetaCyc_GI39_817_MONOMER

12. 5,10-Methenyltetrahydrofolate 5-hydrolase (decyclizing) (MNXR3641_i), EC 3.5.4.9, 6.3.4.3
   H2O + (6R)-5,10-methenyltetrahydrofolate <=> H(+) + 10-formyltetrahydrofolate(2-)  (intracellular)
   Genes: Isova_0805 or MetaCyc_GI39_817_MONOMER

13. Formate:tetrahydrofolate ligase (ADP-forming) (MNXR2319_i), EC 3.5.4.9, 6.3.4.3
   ATP + formate + (6S)-5,6,7,8-tetrahydrofolate <=> 10-formyltetrahydrofolate(2-) + ADP + phosphate  (intracellular)
   Genes: Isova_0764 or Isova_0766 or MetaCyc_GI39_817_MONOMER

14. citrate hydro-lyase (cis-aconitate-forming) (MNXR443_i), EC 4.2.1.3, 4.2.1.4
   H2O + cis-aconitate(3-) <=> citrate  (intracellular)
   Genes: Isova_1774 or MetaCyc_GI39_1807_MONOMER

15. acetyl-CoA:oxaloacetate C-acetyltransferase [(pro-S)-carboxymethyl-forming, ADP-phosphorylating] (MNXR389_i), EC 2.3.3.8, 4.1.3.6
   CoA + citrate + ATP <=> acetyl-CoA(4-) + oxaloacetate + ADP + phosphate  (intracellular)
   Genes: Isova_0942 or Isova_2322 or Isova_0392 or Isova_0523

16. Acetate:CoA ligase (AMP-forming) (MNXR453_i), EC 6.2.1.1
   diphosphate(3-) + AMP + acetyl-CoA(4-) <=> CoA + acetate + ATP  (intracellular)
   Genes: Isova_0381 or MetaCyc_GI39_388_MONOMER

17. ATP:acetate phosphotransferase (MNXR390_i), EC 2.7.2.1, 2.7.2.15
   acetyl phosphate(2-) + ADP <=> acetate + ATP  (intracellular)
   Genes: Isova_0728 or MetaCyc_GI39_740_MONOMER

18. Acetyl-CoA:acetyl-CoA C-acetyltransferase (MNXR341_i), EC 2.3.1.16, 2.3.1.9
   CoA + acetoacetyl-CoA(4-) <=> 2 acetyl-CoA(4-)  (intracellular)
   Genes: Isova_0334 or Isova_0892

19. acetyl-CoA:phosphate acetyltransferase (MNXR4502_i), EC 2.3.1.8
   CoA + acetyl phosphate(2-) <=> acetyl-CoA(4-) + phosphate  (intracellular)
   Genes: Isova_0729 or MetaCyc_GI39_741_MONOMER

20. Acetyl-CoA:carbon-dioxide ligase (ADP-forming) (MNXR358_i), EC 6.4.1.2
   H(+) + malonyl-CoA(5-) + ADP + phosphate <=> acetyl-CoA(4-) + ATP + bicarbonate  (intracellular)
   Genes: Isova_0520 or Isova_0982

21. Propanoyl-CoA:carbon-dioxide ligase (ADP-forming) (MNXR4384_i), EC 6.4.1.3
   H(+) + (S)-methylmalonyl-CoA(5-) + ADP + phosphate <=> ATP + bicarbonate + propionyl-CoA(4-)  (intracellular)
   Genes: Isova_0990

22. pyruvate:ferredoxin 2-oxidoreductase (CoA-acetylating) (MNXR56605_i), EC 1.2.7.-, 1.2.7.1
   H(+) + CO(2) + reduced ferredoxin + acetyl-CoA(4-) <=> CoA + oxidized ferredoxin + pyruvate  (intracellular)
   Genes: Isova_0253 or Isova_0254 or Isova_0255 or Isova_0516 or Isova_0517 or Isova_0518 or Isova_0978 or Isova_1915 or Isova_2133

23. 2-oxoglutarate:ferredoxin oxidoreductase (decarboxylating) (MNXR3972_i), EC 1.2.7.3
   2 H(+) + CO(2) + 2 reduced ferredoxin + succinyl-CoA(5-) <=> CoA + 2 oxidized ferredoxin + 2-oxoglutarate  (intracellular)
   Genes: Isova_0978 or Isova_1852 or Isova_2133 or Isova_2329

24. ATP:pyruvate,water phosphotransferase (MNXR4414_i), EC 2.7.9.2
   H2O + pyruvate + ATP <=> 2 H(+) + AMP + phosphoenolpyruvate + phosphate  (intracellular)
   Genes: Isova_1466

25. phosphate:oxaloacetate carboxy-lyase (adding phosphate;phosphoenolpyruvate-forming) (MNXR4381_i), EC 4.1.1.31
   H(+) + oxaloacetate + phosphate <=> CO(2) + H2O + phosphoenolpyruvate  (intracellular)
   Genes: Isova_2904 or Isova_0528

26. (3S)-citryl-CoA oxaloacetate-lyase (acetyl-CoA-forming) (MNXR7118_i), EC 4.1.3.34
   acetyl-CoA(4-) + oxaloacetate <=> (3S)-citryl-CoA(6-)  (intracellular)
   Genes: MetaCyc_GI39_531_MONOMER

27. (S)-3-Hydroxybutanoyl-CoA hydro-lyase (MNXR1863_i), EC 4.2.1.-, 4.2.1.116, 4.2.1.17, 4.2.1.55
   H2O + crotonoyl-CoA(4-) <=> (S)-3-hydroxybutanoyl-CoA(4-)  (intracellular)

Genes: Isova_0381, MetaCyc_GI39_388_MONOMER, Isova_0761, Isova_0762, Isova_0903, MetaCyc_GI39_916_MONOMER, Isova_1774, MetaCyc_GI39_1807_MONOMER, Isova_0054, Isova_0771, Isova_0334, Isova_0892, Isova_0711, Isova_0990, Isova_0729, MetaCyc_GI39_741_MONOMER, Isova_0728, MetaCyc_GI39_740_MONOMER, Isova_0343, Isova_2904, Isova_0528, Isova_0958, Isova_0959, Isova_0960, Isova_0961, Isova_1685, Isova_1686, Isova_0067, MetaCyc_GI39_70_MONOMER, Isova_0805, MetaCyc_GI39_817_MONOMER, Isova_0520, Isova_0982, Isova_0764, Isova_0766, Isova_0253, Isova_0254, Isova_0255, Isova_0516, Isova_0517, Isova_0518, Isova_0978, Isova_1915, Isova_2133, Isova_0942, Isova_2322, Isova_0392, Isova_0523, Isova_1466, Isova_1852, Isova_2329, MetaCyc_GI39_531_MONOMER